One subsystem of Path2Models BMID000000141959, a genome-scale metabolic model of Hyphomonas neptunium (strain ATCC 15444): 19 reactions and 17 genes.
The model assigns no subsystems; reactions are grouped by the KEGG pathway of their KEGG reaction, so a group may be only a fragment of its pathway. Arrows are two-way because the pipeline did not curate directions.

reaction | equation | compartment | EC | gene rule | PMID
D-fructose-1,6-bisphosphate D-glyceraldehyde-3-phosphate-lyase (glycerone-phosphate-forming) | D-fructofuranose 1,6-bisphosphate(4-) <=> D-glyceraldehyde 3-phosphate + glycerone phosphate | intracellular | 4.1.2.13 | HNE_3181 or MetaCyc_GI69_3182_MONOMER | -
D-glyceraldehyde-3-phosphate aldose-ketose-isomerase | glycerone phosphate <=> D-glyceraldehyde 3-phosphate | intracellular | 5.3.1.1 | HNE_1792 or MetaCyc_GI69_1792_MONOMER | -
D-Fructose 1-phosphate D-glyceraldehyde-3-phosphate-lyase | D-glyceraldehyde + glycerone phosphate <=> D-fructofuranose 1-phosphate(2-) | intracellular | 4.1.2.13 | HNE_3181 or MetaCyc_GI69_3182_MONOMER | -
L-Fuculose-1-phosphate lactaldehyde-lyase | (S)-lactaldehyde + glycerone phosphate <=> L-fuculose 1-phosphate(2-) | intracellular | 4.1.2.17 | HNE_2420 | -
D-Fructose-1,6-bisphosphate 1-phosphohydrolase | H2O + D-fructofuranose 1,6-bisphosphate(4-) <=> beta-D-fructofuranose 6-phosphate(2-) + phosphate | intracellular | 3.1.3.11 | HNE_2309 or MetaCyc_GI69_2310_MONOMER | -
ATP:D-fructose-6-phosphate 1-phosphotransferase | H(+) + D-fructofuranose 1,6-bisphosphate(4-) + ADP <=> ATP + beta-D-fructofuranose 6-phosphate(2-) | intracellular | 2.7.1.11 | HNE_2309 | -
diphosphate:D-fructose-6-phosphate 1-phosphotransferase | H(+) + D-fructofuranose 1,6-bisphosphate(4-) + phosphate <=> diphosphate(3-) + beta-D-fructofuranose 6-phosphate(2-) | intracellular | 2.7.1.90 | HNE_2309 | -
D-mannose-6-phosphate aldose-ketose-isomerase | beta-D-fructofuranose 6-phosphate(2-) <=> D-mannopyranose 6-phosphate(2-) | intracellular | 5.3.1.8 | MetaCyc_GI69_775_MONOMER | -
Protein-N(pai)-phosphohistidine:sugar N(pai)-phosphotransferase | 2 H(+) + D-mannopyranose 6-phosphate(2-) + Protein histidine <=> D-mannopyranose + Protein N(pi)-phospho-L-histidine | intracellular | 2.7.1.69 | HNE_0438 | -
ATP:D-mannose 6-phosphotransferase | H(+) + D-mannopyranose 6-phosphate(2-) + ADP <=> D-mannopyranose + ATP | intracellular | 2.7.1.1, 2.7.1.7 | HNE_0438 | -
D-mannose 6-phosphate 1,6-phosphomutase | alpha-D-mannose 1-phosphate(2-) <=> D-mannopyranose 6-phosphate(2-) | intracellular | 5.4.2.8 | HNE_3238 or MetaCyc_GI69_3239_MONOMER | -
GTP:alpha-D-mannose-1-phosphate guanylyltransferase | H(+) + GTP + alpha-D-mannose 1-phosphate(2-) <=> diphosphate(3-) + GDP-alpha-D-mannose | intracellular | 2.7.7.13 | MetaCyc_GI69_775_MONOMER | -
GDPmannose:mannan 1,4-beta-D-mannosyltransferase | GDP(2-) + 1,4-beta-D-Mannan <=> 1,4-beta-D-Mannan + GDP-alpha-D-mannose | intracellular | 2.4.1.- | HNE_0029 or HNE_0043 | -
GDP-mannose 4,6-hydro-lyase (GDP-4-dehydro-6-deoxy-D-mannose-forming) | H2O + GDP-4-dehydro-6-deoxy-alpha-D-mannose(2-) <=> GDP-alpha-D-mannose | intracellular | 4.2.1.47 | HNE_0793 or MetaCyc_GI69_793_MONOMER | -
R00887 | mannan + GDP-alpha-D-mannose <=> mannan + GDP(2-) | intracellular | 2.4.1.- | HNE_0029 or HNE_0043 | -
GDP:D-mannose-1-phosphate guanylyltransferase | H(+) + GDP-alpha-D-mannose + phosphate <=> H(+) + GDP(2-) + alpha-D-mannose 1-phosphate(2-) | intracellular | 2.7.7.22 | MetaCyc_GI69_775_MONOMER | -
R03234 | H(+) + NADPH + L-sorbose 1-phosphate <=> D-glucitol 6-phosphate + NADP(+) | intracellular | 1.1.1.- | HNE_1435 | -
GDP-6-deoxy-D-mannose:NADP+ 4-oxidoreductase | H(+) + GDP-4-dehydro-6-deoxy-alpha-D-mannose(2-) + NADPH <=> GDP-6-deoxy-alpha-D-mannose + NADP(+) | intracellular | 1.1.1.187, 1.1.1.281 | MetaCyc_GI69_794_MONOMER | -
R02438 | L-rhamnofuranose <=> L-rhamnopyranose | intracellular | - | - | -

Subsystem: Fructose and mannose metabolism